UMP biosynthesis II in an organism or community that the file does not name
Subsystem of filtered-Reactions.tbl (DriesClose/Validation-PaRMMoSaHN), a genome-scale metabolic model of an organism or community that the file does not name. It holds 8 reactions and 9 genes.

- H2O + 2 ATP + L-Glutamine + H2CO3 → 2 H+ + 2 ADP + Phosphate + L-Glutamate + Carbamoylphosphate in the cytosol. hydrogen-carbonate:L-glutamine amido-ligase (ADP-forming, carbamate-phosphorylating) (EC 6.3.5.5, 2.7.2.9), encoded by (NOEMGP_09090 or NOEMGP_09380 or NOEMGP_18755) and NOEMGP_09095. KEGG R00575; MetaNetX MNXR96485.
- Carbamoylphosphate + L-Aspartate ⇌ H+ + Phosphate + N-Carbamoyl-L-aspartate in the cytosol. Carbamoyl-phosphate:L-aspartate carbamoyltransferase (EC 2.1.3.2), encoded by NOEMGP_00835. KEGG R01397; MetaNetX MNXR96080.
- H2O + S-Dihydroorotate ⇌ H+ + N-Carbamoyl-L-aspartate in the cytosol. (S)-Dihydroorotate amidohydrolase (EC 3.5.2.3), encoded by NOEMGP_15685 or NOEMGP_15940 or NOEMGP_21255. KEGG R01993; MetaNetX MNXR97428.
- NH3 + 2 ATP + H2CO3 → 2 H+ + 2 ADP + Phosphate + Carbamoylphosphate in the cytosol. rxn07456 (EC 6.3.5.5, 2.7.2.9), encoded by (NOEMGP_09090 or NOEMGP_09380 or NOEMGP_18755) and NOEMGP_09095. KEGG R07641; MetaNetX MNXR96486.
- S-Dihydroorotate + Ubiquinone-8 → Orotate + Ubiquinol-8 in the cytosol. (S)-dihydroorotate:quinone oxidoreductase (EC 1.3.98.1, 1.3.3.1), no gene assigned.
- S-Dihydroorotate + Menaquinone 8 → Orotate + Menaquinol 8 in the cytosol. dihydroorotic acid (menaquinone-8) (EC 1.3.98.1, 1.3.3.1), encoded by NOEMGP_19330.
- Fumarate + S-Dihydroorotate → Succinate + Orotate in the cytosol. Fumarate dependent DHORD (EC 1.3.98.1, 1.3.3.1), encoded by NOEMGP_19330. KEGG R01867; MetaNetX MNXR97425.
- O2 + S-Dihydroorotate → H2O2 + Orotate in the cytosol. Dihydroorotate dehydrogenase (EC 1.3.98.1, 1.3.3.1), encoded by NOEMGP_19330.

Genes: NOEMGP_09090, NOEMGP_09380, NOEMGP_18755, NOEMGP_09095, NOEMGP_00835, NOEMGP_15685, NOEMGP_15940, NOEMGP_21255, NOEMGP_19330